CoA synthesis in Enterococcus faecium UAA950
Subsystem of AGORA2 Enterococcus faecium UAA950, a genome-scale metabolic model of Enterococcus faecium UAA950, version 2.01. It holds 11 reactions and 11 genes.

- apoprotein + CoA => acyl carrier protein + H+ + adenosine 3,5-bismonophosphate(4-) in the cytosol. acyl-carrier protein synthase (EC 2.7.8.7), encoded by UKA_RS13770.
- 3-methyl-2-oxobutanoate + H2O + 5,10-Methylenetetrahydrofolate => 2-Dehydropantoate + 5,6,7,8-Tetrahydrofolate in the cytosol. 3-methyl-2-oxobutanoate hydroxymethyltransferase (EC 2.1.2.11), encoded by 1158645.3.2976.peg.
- 2-Dehydropantoate + H+ + NADPH => NADP+ + (R)-Pantoate in the cytosol. 2-dehydropantoate 2-reductase (EC 1.1.1.169), encoded by 1158645.3.2504.peg.
- beta-alanine + ATP + (R)-Pantoate => AMP + H+ + (R)-Pantothenate + Diphosphate in the cytosol. pantothenate synthase (EC 6.3.2.1), encoded by 1158645.3.2975.peg.
- ATP + (R)-Pantothenate => D-4-Phosphopantothenate + ADP + H+ in the cytosol. Pantothenate Kinase (EC 2.7.1.33), encoded by 1158645.3.82_7.peg.
- D-4-Phosphopantothenate + ATP + L-cysteine => N-((R)-4-Phosphopantothenoyl)-L-cysteine + AMP + H+ + Diphosphate in the cytosol. Phosphopantothenate-Cysteine Ligase (EC 6.3.2.-, 6.3.2.5), encoded by UKA_RS10235 or UKA_RS10240.
- N-((R)-4-Phosphopantothenoyl)-L-cysteine + H+ => CO2 + Pantetheine 4-phosphate in the cytosol. Phosphopantothenoylcysteine Decarboxylase (EC 4.1.1.36), encoded by 1158645.3.2463.peg.
- ATP + H+ + Pantetheine 4-phosphate => Dephospho-CoA + Diphosphate in the cytosol. Phosphopantetheine Adenylyltransferase (Ec 2.7.7.3), encoded by 1158645.3.1384_15.peg.
- ATP + Dephospho-CoA => ADP + CoA + H+ in the cytosol. Dephospho Coenzyme A Kinase (EC 2.7.1.24), encoded by 1158645.3.1700_12.peg.
- ATP + pantetheine <=> ADP + H+ + Pantetheine 4-phosphate in the cytosol. ATP:Pantothenate 4-Phosphotransferase (EC 2.7.1.33), encoded by 1158645.3.82_7.peg.
- D-4-Phosphopantothenate + CTP + L-cysteine => N-((R)-4-Phosphopantothenoyl)-L-cysteine + CMP + H+ + Diphosphate in the cytosol. (R)-4-Phosphopantothenate:L-Cysteine Ligase Ec:6.3.2.5, encoded by 1158645.3.2462.peg.